# Cardiolipin Biosynthesis CL(10:0/12:0/18:2(9Z,11Z)/a-25:0) (SMP0176613)

Organism: Homo sapiens
Category: Metabolite Pathway / Metabolic

## Summary
Cardiolipin (CL) is an important component of the inner mitochondrial membrane where it constitutes about 20% of the total lipid composition. It is essential for the optimal function of numerous enzymes that are involved in mitochondrial energy metabolism (Wikipedia). Cardiolipin biosynthesis occurs mainly in the mitochondria, but there also exists an alternative synthesis route for CDP-diacylglycerol that takes place in the endoplasmic reticulum. This second route may supplement this pathway. All membrane-localized enzymes are coloured dark green in the image. First, dihydroxyacetone phosphate (or glycerone phosphate) from glycolysis is used by the cytosolic enzyme glycerol-3-phosphate dehydrogenase [NAD(+)] to synthesize sn-glycerol 3-phosphate. Second, the mitochondrial outer membrane enzyme glycerol-3-phosphate acyltransferase esterifies an acyl-group to the sn-1 position of sn-glycerol 3-phosphate to form 1-acyl-sn-glycerol 3-phosphate (lysophosphatidic acid or LPA). Third, the enzyme 1-acyl-sn-glycerol-3-phosphate acyltransferase converts LPA into phosphatidic acid (PA or 1,2-diacyl-sn-glycerol 3-phosphate) by esterifying an acyl-group to the sn-2 position of the glycerol backbone. PA is then transferred to the inner mitochondrial membrane to continue cardiolipin synthesis. Fourth, magnesium-dependent phosphatidate cytidylyltransferase catalyzes the conversion of PA into CDP-diacylglycerol. Fifth, CDP-diacylglycerol--glycerol-3-phosphate 3-phosphatidyltransferase synthesizes phosphatidylglycerophosphate (PGP). Sixth, phosphatidylglycerophosphatase and protein-tyrosine phosphatase dephosphorylates PGP to form phosphatidylglycerol (PG). Last, cardiolipin synthase catalyzes the synthesis of cardiolipin by transferring a phosphatidyl group from a second CDP-diacylglycerol to PG. It requires a divalent metal cation cofactor.

## Reactions among these elements
1. Dihydroxyacetone phosphate + NADH => Glycerol 3-phosphate + NAD; enzyme: Glycerol-3-phosphate dehydrogenase [NAD(+)], cytoplasmic (GPD1)
2. Decanoyl-CoA + Glycerol 3-phosphate => Coenzyme A + LysoPA(10:0/0:0); enzyme: Glycerol-3-phosphate acyltransferase (GPAM), glycerol-3-phosphate acyltransferase
3. LysoPA(10:0/0:0) + Lauroyl-CoA => Coenzyme A + PA(10:0/12:0); enzyme: 1-Acyl-sn-glycerol-3-phosphate acyltransferase epsilon

## Proteins
Glycerol-3-phosphate dehydrogenase [NAD(+)], cytoplasmic (GPD1, P21695); 1-Acyl-sn-glycerol-3-phosphate acyltransferase epsilon (AGPAT5, Q9NUQ2); Phosphatidate cytidylyltransferase 2 (CDS2, O95674); CDP-diacylglycerol--glycerol-3-phosphate 3-phosphatidyltransferase, mitochondrial (PGS1, Q32NB8); Phosphatidylglycerophosphatase and protein-tyrosine phosphatase 1 (PTPMT1, Q8WUK0); Cardiolipin synthase (CRLS1, Q9UJA2); Glycerol-3-phosphate acyltransferase

## Genes in the diagram
GPAM

## Metabolites
CDP-DG(10:0/12:0); CDP-DG(18:2(9Z,11Z)/a-25:0); Coenzyme A; Cytidine monophosphate; Cytidine triphosphate; Decanoyl-CoA; Dihydroxyacetone phosphate; Glycerol 3-phosphate; Hydrogen Ion; Lauroyl-CoA; LysoPA(10:0/0:0); NAD; NADH; PA(10:0/12:0); PG(16:0/16:0); PGP(10:0/12:0); Phosphate; Pyrophosphate; Water

## References
PMID 16678169, PMID 21173190, PMID 22409430, PMID 18238778, PMID 16460752, PMID 24549054, PMID 7772607, PMID 14702039, PMID 17974005